SRR9222181.asm1 (Gibbons-Lab/2021_microbiome_course_data): Alternate Carbon and Nitrogen source, Dipeptide Metabolism
Organism: an organism or community that the file does not name
13 reactions and 2 genes.
The model file names no subsystems; reactions are grouped by the subsystem or pathway that their identifiers have in BiGG, VMH, KEGG or MetaCyc, so a group may be only a fragment of its pathway.

reaction | equation | compartment | EC | gene rule | PMID
Aminopeptidase  Ala His | L alaninylhistidine + H2O => L-Alanine + L-Histidine | cytosol | - | k141_278_81 or k141_613_1 | -
Aminopeptidase  Ala Leu | L alaninylleucine + H2O => L-Alanine + L-Leucine | cytosol | - | k141_278_81 or k141_613_1 | -
Hydrolysis of Leucylleucine in the small intestine for cellular uptake | H2O + Leucylleucine <=> 2 L-Leucine | cytosol | 3.4.13 | k141_278_81 or k141_613_1 | -
Aminopeptidase  Ala Thr | L alaninylthreonine + H2O => L-Alanine + L-Threonine | cytosol | - | k141_278_81 or k141_613_1 | -
Aminopeptidase  Ala Trp | L alaninyltryptophan + H2O => L-Alanine + L-Tryptophan | cytosol | - | k141_278_81 or k141_613_1 | -
Aminopeptidase  Gly Gln | L glycinylglutamine + H2O => L-Glutamine + Glycine | cytosol | - | k141_278_81 or k141_613_1 | -
Aminopeptidase  Gly Glu | L glycinylglutamate + H2O => L-Glutamate + Glycine | cytosol | - | k141_278_81 or k141_613_1 | -
Aminopeptidase  Gly Met | L Glycinylmethionine + H2O => Glycine + L-Methionine | cytosol | - | k141_278_81 or k141_613_1 | -
Aminopeptidase  Gly Ser | L glycinylserine + H2O => Glycine + L-Serine | cytosol | - | k141_278_81 or k141_613_1 | -
Aminopeptidase  His Gly | H2O + L histidinylglycine => Glycine + L-Histidine | cytosol | - | k141_278_81 or k141_613_1 | -
Aminopeptidase  His His | H2O + L histidinylhistidine => 2 L-Histidine | cytosol | - | k141_278_81 or k141_613_1 | -
Hydrolysis of glycylycine for uptake | Glycylglycine + H2O => 2 Glycine | cytosol | - | k141_278_81 or k141_613_1 | -
Hydrolysis of glycylphenylalanine | Glycylphenylalanine + H2O => Glycine + L-Phenylalanine | cytosol | 3.4.11.2 | k141_278_81 or k141_613_1 | -

Genes: k141_278_81, k141_613_1